MetaCyc:starch biosynthesis in Arabidopsis thaliana
Subsystem of Model Exported from COBRA Toolbox (emilpaulitz/PCM), a genome-scale metabolic model of Arabidopsis thaliana. It holds 4 reactions and 11 genes.

reaction | equation | compartment | EC | gene rule | PMID
R02740: alpha-D-Glucose 6-phosphate ketol-isomerase | alpha-D-Glucose 6-phosphate <=> D-Fructose 6-phosphate | chloroplast | 5.3.1.9 | LOC117906609 or lcl_NC_048448.1_prot_XP_034675601.1_753 | -
PGM_h: Phosphoglucomutase | beta-D-glucose 6-phosphate <=> Glucose 1-phosphate | chloroplast | 5.4.2.2 | LOC117933642 or lcl_NC_048431.1_prot_XP_034686946.1_780 or lcl_NC_048446.1_prot_XP_034711006.1_745 | -
R08639: alpha-D-glucose 1,6-phosphomutase | 2 H+, proton + Glucose 1-phosphate <=> D-Glucose 6-phosphate | chloroplast | 5.4.2.2 | LOC117933642 or lcl_NC_048446.1_prot_XP_034711006.1_745 | -
AGPase_h: G1P adenylyltransferase | Adenosine 5-triphosphate + H+, proton + Glucose 1-phosphate => Diphosphate, Pyrophosphate + ADP-Glucose | chloroplast | 2.7.7.27 | (APS2 [At1g05610] and APL2 [At1g27680]) or (APS2 [At1g05610] and APL4 [At2g21590]) or (APS2 [At1g05610] and APL3 [At4g39210]) or (APS2 [At1g05610] and APL1 [At5g19220]) or (APL2 [At1g27680] and lcl_NC_048442.1_prot_XP_034701558.1_780) or (APL4 [At2g21590] and lcl_NC_048442.1_prot_XP_034701558.1_780) or (APL3 [At4g39210] and lcl_NC_048442.1_prot_XP_034701558.1_780) or (APL1 [At5g19220] and lcl_NC_048442.1_prot_XP_034701558.1_780) | -